Transport, periplasmatic in Escherichia coli 99 0678 (part 5 of 5)
Subsystem of AGORA2 Escherichia coli 99 0678, a genome-scale metabolic model of Escherichia coli 99 0678, version 2.01. It holds 1137 reactions.

921. beta-glucuronidase reaction product export SKF 104557  (N-Despropyl Ropinirole), periplasmatic
   SKF 104557 (N-Despropyl Ropinirole) [cytosol] -> SKF 104557 (N-Despropyl Ropinirole) [periplasm]

922. SKF 104557  (N-Despropyl Ropinirole) diffusion extracellular to periplasm
   SKF 104557 (N-Despropyl Ropinirole) [extracellular space] <-> SKF 104557 (N-Despropyl Ropinirole) [periplasm]

923. SKF 96990 Glucuronide diffusion extracellular to periplasm
   SKF 96990 Glucuronide [extracellular space] <-> SKF 96990 Glucuronide [periplasm]

924. Glucuronate transport in via proton symport SKF 96990 Glucuronide, periplasmatic
   H+ [periplasm] + SKF 96990 Glucuronide [periplasm] -> H+ [cytosol] + SKF 96990 Glucuronide [cytosol]

925. beta-glucuronidase reaction product export SKF 96990, periplasmatic
   SKF 96990 [cytosol] -> SKF 96990 [periplasm]

926. SKF 96990 diffusion extracellular to periplasm
   SKF 96990 [extracellular space] <-> SKF 96990 [periplasm]

927. SKF 89124 Glucuronide diffusion extracellular to periplasm
   SKF 89124 Glucuronide [extracellular space] <-> SKF 89124 Glucuronide [periplasm]

928. Glucuronate transport in via proton symport SKF 89124 Glucuronide, periplasmatic
   H+ [periplasm] + SKF 89124 Glucuronide [periplasm] -> H+ [cytosol] + SKF 89124 Glucuronide [cytosol]

929. beta-glucuronidase reaction product export Hydroxy Ropinirole, periplasmatic
   Hydroxy Ropinirole [cytosol] -> Hydroxy Ropinirole [periplasm]

930. Hydroxy Ropinirole diffusion extracellular to periplasm
   Hydroxy Ropinirole [extracellular space] <-> Hydroxy Ropinirole [periplasm]

931. rosuvastatin-glucuronide diffusion extracellular to periplasm
   rosuvastatin-glucuronide [extracellular space] <-> rosuvastatin-glucuronide [periplasm]

932. Glucuronate transport in via proton symport rosuvastatin-glucuronide, periplasmatic
   H+ [periplasm] + rosuvastatin-glucuronide [periplasm] -> H+ [cytosol] + rosuvastatin-glucuronide [cytosol]

933. beta-glucuronidase reaction product export rosuvastatin, periplasmatic
   rosuvastatin [cytosol] -> rosuvastatin [periplasm]

934. rosuvastatin diffusion extracellular to periplasm
   rosuvastatin [extracellular space] <-> rosuvastatin [periplasm]

935. R-6-Hydroxywarfarin Glucuronate diffusion extracellular to periplasm
   R-6-Hydroxywarfarin Glucuronate [extracellular space] <-> R-6-Hydroxywarfarin Glucuronate [periplasm]

936. Glucuronate transport in via proton symport R-6-Hydroxywarfarin Glucuronate, periplasmatic
   R-6-Hydroxywarfarin Glucuronate [periplasm] + H+ [periplasm] -> R-6-Hydroxywarfarin Glucuronate [cytosol] + H+ [cytosol]

937. beta-glucuronidase reaction product export R-6-Hydroxywarfarin, periplasmatic
   R-6-Hydroxywarfarin [cytosol] -> R-6-Hydroxywarfarin [periplasm]

938. R-6-Hydroxywarfarin diffusion extracellular to periplasm
   R-6-Hydroxywarfarin [extracellular space] <-> R-6-Hydroxywarfarin [periplasm]

939. R-7-Hydroxy Warfarin Glucuronate diffusion extracellular to periplasm
   R-7-Hydroxy Warfarin Glucuronate [extracellular space] <-> R-7-Hydroxy Warfarin Glucuronate [periplasm]

940. Glucuronate transport in via proton symport R-7-Hydroxy Warfarin Glucuronate, periplasmatic
   R-7-Hydroxy Warfarin Glucuronate [periplasm] + H+ [periplasm] -> R-7-Hydroxy Warfarin Glucuronate [cytosol] + H+ [cytosol]

941. beta-glucuronidase reaction product export R-7-Hydroxywarfarin, periplasmatic
   R-7-Hydroxywarfarin [cytosol] -> R-7-Hydroxywarfarin [periplasm]

942. R-7-Hydroxywarfarin diffusion extracellular to periplasm
   R-7-Hydroxywarfarin [extracellular space] <-> R-7-Hydroxywarfarin [periplasm]

943. R-8-Hydroxywarfarin Glucuronate diffusion extracellular to periplasm
   R-8-Hydroxywarfarin Glucuronate [extracellular space] <-> R-8-Hydroxywarfarin Glucuronate [periplasm]

944. Glucuronate transport in via proton symport R-8-Hydroxywarfarin Glucuronate, periplasmatic
   R-8-Hydroxywarfarin Glucuronate [periplasm] + H+ [periplasm] -> R-8-Hydroxywarfarin Glucuronate [cytosol] + H+ [cytosol]

945. beta-glucuronidase reaction product export R-8-Hydroxywarfarin, periplasmatic
   R-8-Hydroxywarfarin [cytosol] -> R-8-Hydroxywarfarin [periplasm]

946. R-8-Hydroxywarfarin diffusion extracellular to periplasm
   R-8-Hydroxywarfarin [extracellular space] <-> R-8-Hydroxywarfarin [periplasm]

947. Salicin diffusion extracellular to periplasm
   Salicin [extracellular space] <-> Salicin [periplasm]

948. salicin transport via PEP:Pyr PTS, periplasmatic
   Phosphoenolpyruvate [cytosol] + Salicin [periplasm] -> Pyruvate [cytosol] + Salicin 6-phosphate [cytosol]

949. D-glucitol diffusion extracellular to periplasm
   D-glucitol [extracellular space] <-> D-glucitol [periplasm]

950. D sorbitol transport via PEPPyr PTS, periplasmatic
   Phosphoenolpyruvate [cytosol] + D-glucitol [periplasm] -> Pyruvate [cytosol] + D-Sorbitol 6-phosphate [cytosol]

951. beta-glucuronidase reaction product export Sb-611855 (Intermediate Of M3), periplasmatic
   Sb-611855 (Intermediate Of M3) [cytosol] -> Sb-611855 (Intermediate Of M3) [periplasm]

952. Sb-611855 (Intermediate Of M3) diffusion extracellular to periplasm
   Sb-611855 (Intermediate Of M3) [extracellular space] <-> Sb-611855 (Intermediate Of M3) [periplasm]

953. beta-glucuronidase reaction product export Sb_Y (Intermediate Of M4), periplasmatic
   Sb_Y (Intermediate Of M4) [cytosol] -> Sb_Y (Intermediate Of M4) [periplasm]

954. Sb_Y (Intermediate Of M4) diffusion extracellular to periplasm
   Sb_Y (Intermediate Of M4) [extracellular space] <-> Sb_Y (Intermediate Of M4) [periplasm]

955. SCH 488128 diffusion extracellular to periplasm
   SCH 488128 [extracellular space] <-> SCH 488128 [periplasm]

956. Glucuronate transport in via proton symport SCH 488128, periplasmatic
   H+ [periplasm] + SCH 488128 [periplasm] -> H+ [cytosol] + SCH 488128 [cytosol]

957. SCH 57871 Glucuronide diffusion extracellular to periplasm
   SCH 57871 Glucuronide [extracellular space] <-> SCH 57871 Glucuronide [periplasm]

958. Glucuronate transport in via proton symport SCH 57871 Glucuronide, periplasmatic
   H+ [periplasm] + SCH 57871 Glucuronide [periplasm] -> H+ [cytosol] + SCH 57871 Glucuronide [cytosol]

959. beta-glucuronidase reaction product export SCH 57871, periplasmatic
   SCH 57871 [cytosol] -> SCH 57871 [periplasm]

960. SCH 57871 diffusion extracellular to periplasm
   SCH 57871 [extracellular space] <-> SCH 57871 [periplasm]

961. selenite diffusion extracellular to periplasm
   selenite [extracellular space] <-> selenite [periplasm]

962. selenate diffusion extracellular to periplasm
   selenate [extracellular space] <-> selenate [periplasm]

963. D-serine diffusion extracellular to periplasm
   D-serine [extracellular space] <-> D-serine [periplasm]

964. d_Serine transport via proton symport, periplasmatic
   H+ [periplasm] + D-serine [periplasm] <-> H+ [cytosol] + D-serine [cytosol]

965. L-serine diffusion extracellular to periplasm
   L-serine [extracellular space] <-> L-serine [periplasm]

966. Major Facilitator (Mfs) Tcdb:2.A.18.8.1, periplasmatic
   H+ [periplasm] + L-serine [periplasm] -> H+ [cytosol] + L-serine [cytosol]

967. Major Facilitator (Mfs) Tcdb:2.A.1.44.1, periplasmatic
   L-serine [periplasm] <-> L-serine [cytosol]

968. Nw 1689 Acyl Glucuronide diffusion extracellular to periplasm
   Nw 1689 Acyl Glucuronide [extracellular space] <-> Nw 1689 Acyl Glucuronide [periplasm]

969. Glucuronate transport in via proton symport Nw 1689 Acyl Glucuronide, periplasmatic
   H+ [periplasm] + Nw 1689 Acyl Glucuronide [periplasm] -> H+ [cytosol] + Nw 1689 Acyl Glucuronide [cytosol]

970. beta-glucuronidase reaction product export Nw 1689 (N-Dealkylated Safinamide), periplasmatic
   Nw 1689 (N-Dealkylated Safinamide) [cytosol] -> Nw 1689 (N-Dealkylated Safinamide) [periplasm]

971. Nw 1689 (N-Dealkylated Safinamide) diffusion extracellular to periplasm
   Nw 1689 (N-Dealkylated Safinamide) [extracellular space] <-> Nw 1689 (N-Dealkylated Safinamide) [periplasm]

972. Sulfathiazole Glucuronide diffusion extracellular to periplasm
   Sulfathiazole Glucuronide [extracellular space] <-> Sulfathiazole Glucuronide [periplasm]

973. Glucuronate transport in via proton symport Sulfathiazole Glucuronide, periplasmatic
   H+ [periplasm] + Sulfathiazole Glucuronide [periplasm] -> H+ [cytosol] + Sulfathiazole Glucuronide [cytosol]

974. beta-glucuronidase reaction product export Sulfathiazole, periplasmatic
   Sulfathiazole [cytosol] -> Sulfathiazole [periplasm]

975. Sulfathiazole diffusion extracellular to periplasm
   Sulfathiazole [extracellular space] <-> Sulfathiazole [periplasm]

976. Siroheme diffusion extracellular to periplasm
   Siroheme [extracellular space] <-> Siroheme [periplasm]

977. Siroheme transport via ABC system, periplasmatic
   ATP [cytosol] + H2O [cytosol] + Siroheme [periplasm] -> ADP [cytosol] + H+ [cytosol] + phosphate [cytosol] + Siroheme [cytosol]

978. simvastatin-acyl-glucuronide diffusion extracellular to periplasm
   simvastatin-acyl-glucuronide [extracellular space] <-> simvastatin-acyl-glucuronide [periplasm]

979. Glucuronate transport in via proton symport simvastatin-acyl-glucuronide, periplasmatic
   H+ [periplasm] + simvastatin-acyl-glucuronide [periplasm] -> H+ [cytosol] + simvastatin-acyl-glucuronide [cytosol]

980. 2-Sulfamoylacetylphenol Glucuronide diffusion extracellular to periplasm
   2-Sulfamoylacetylphenol Glucuronide [extracellular space] <-> 2-Sulfamoylacetylphenol Glucuronide [periplasm]

981. Glucuronate transport in via proton symport 2-Sulfamoylacetylphenol Glucuronide, periplasmatic
   H+ [periplasm] + 2-Sulfamoylacetylphenol Glucuronide [periplasm] -> H+ [cytosol] + 2-Sulfamoylacetylphenol Glucuronide [cytosol]

982. beta-glucuronidase reaction product export 2-Sulfamoylacetylphenol, periplasmatic
   2-Sulfamoylacetylphenol [cytosol] -> 2-Sulfamoylacetylphenol [periplasm]

983. 2-Sulfamoylacetylphenol diffusion extracellular to periplasm
   2-Sulfamoylacetylphenol [extracellular space] <-> 2-Sulfamoylacetylphenol [periplasm]

984. beta-glucuronidase reaction product export simvastatin dihydroxy acid form, periplasmatic
   simvastatin dihydroxy acid form [cytosol] -> simvastatin dihydroxy acid form [periplasm]

985. simvastatin dihydroxy acid form diffusion extracellular to periplasm
   simvastatin dihydroxy acid form [extracellular space] <-> simvastatin dihydroxy acid form [periplasm]

986. SN38 glucuronide diffusion extracellular to periplasm
   SN38 glucuronide [extracellular space] <-> SN38 glucuronide [periplasm]

987. Glucuronate transport in via proton symport SN38 glucuronide, periplasmatic
   H+ [periplasm] + SN38 glucuronide [periplasm] -> H+ [cytosol] + SN38 glucuronide [cytosol]

988. beta-glucuronidase reaction product export SN-38 (active metabolite of irinotecan), periplasmatic
   SN-38 [cytosol] -> SN-38 [periplasm]

989. SN-38 diffusion extracellular to periplasm
   SN-38 [extracellular space] <-> SN-38 [periplasm]

990. sulfate diffusion extracellular to periplasm
   sulfate [extracellular space] <-> sulfate [periplasm]

991. sulfate transport in via proton symport, periplasmatic
   H+ [periplasm] + sulfate [periplasm] <-> H+ [cytosol] + sulfate [cytosol]

992. sulfate transport via ABC system, periplasmatic, EC 3.6.3.25
   ATP [cytosol] + H2O [cytosol] + sulfate [periplasm] -> ADP [cytosol] + H+ [cytosol] + phosphate [cytosol] + sulfate [cytosol]

993. Spermidine diffusion extracellular to periplasm
   Spermidine [extracellular space] <-> Spermidine [periplasm]

994. spermidine transport via ABC system, periplasmatic, EC 3.6.3.31
   ATP [cytosol] + H2O [cytosol] + Spermidine [periplasm] -> ADP [cytosol] + H+ [cytosol] + phosphate [cytosol] + Spermidine [cytosol]

995. Sulfinpyrazone Glucuronide diffusion extracellular to periplasm
   Sulfinpyrazone Glucuronide [extracellular space] <-> Sulfinpyrazone Glucuronide [periplasm]

996. Glucuronate transport in via proton symport Sulfinpyrazone Glucuronide, periplasmatic
   H+ [periplasm] + Sulfinpyrazone Glucuronide [periplasm] -> H+ [cytosol] + Sulfinpyrazone Glucuronide [cytosol]

997. Sulfinpyrazone Sulfone Glucuronide diffusion extracellular to periplasm
   Sulfinpyrazone Sulfone Glucuronide [extracellular space] <-> Sulfinpyrazone Sulfone Glucuronide [periplasm]

998. Glucuronate transport in via proton symport Sulfinpyrazone Sulfone Glucuronide, periplasmatic
   H+ [periplasm] + Sulfinpyrazone Sulfone Glucuronide [periplasm] -> H+ [cytosol] + Sulfinpyrazone Sulfone Glucuronide [cytosol]

999. beta-glucuronidase reaction product export Sulfinpyrazone Sulfone, periplasmatic
   Sulfinpyrazone Sulfone [cytosol] -> Sulfinpyrazone Sulfone [periplasm]

1000. Sulfinpyrazone Sulfone diffusion extracellular to periplasm
   Sulfinpyrazone Sulfone [extracellular space] <-> Sulfinpyrazone Sulfone [periplasm]

1001. beta-glucuronidase reaction product export Sulfinpyrazone, periplasmatic
   Sulfinpyrazone [cytosol] -> Sulfinpyrazone [periplasm]

1002. Sulfinpyrazone diffusion extracellular to periplasm
   Sulfinpyrazone [extracellular space] <-> Sulfinpyrazone [periplasm]

1003. Sitagliptin M3 (Ether Glucuronide Conjugate Of A Hydroxylated Derivative) diffusion extracellular to periplasm
   Sitagliptin M3 (Ether Glucuronide Conjugate Of A Hydroxylated Derivative) [extracellular space] <-> Sitagliptin M3 (Ether Glucuronide Conjugate Of A Hydroxylated Derivative) [periplasm]

1004. Glucuronate transport in via proton symport Sitagliptin M3 (Ether Glucuronide Conjugate Of A Hydroxylated Derivative), periplasm... <Preview truncated at 128 characters>
   H+ [periplasm] + Sitagliptin M3 (Ether Glucuronide Conjugate Of A Hydroxylated Derivative) [periplasm] -> H+ [cytosol] + Sitagliptin M3 (Ether Glucuronide Conjugate Of A Hydroxylated Derivative) [cytosol]

1005. Sitagliptin M4 (N-Carbomyl Glucuronide Conjugate) diffusion extracellular to periplasm
   Sitagliptin M4 (N-Carbomyl Glucuronide Conjugate) [extracellular space] <-> Sitagliptin M4 (N-Carbomyl Glucuronide Conjugate) [periplasm]

1006. Glucuronate transport in via proton symport Sitagliptin M4 (N-Carbomyl Glucuronide Conjugate), periplasmatic
   H+ [periplasm] + Sitagliptin M4 (N-Carbomyl Glucuronide Conjugate) [periplasm] -> H+ [cytosol] + Sitagliptin M4 (N-Carbomyl Glucuronide Conjugate) [cytosol]

1007. beta-glucuronidase reaction product export Sitagliptin, periplasmatic
   Sitagliptin [cytosol] -> Sitagliptin [periplasm]

1008. Sitagliptin diffusion extracellular to periplasm
   Sitagliptin [extracellular space] <-> Sitagliptin [periplasm]

1009. Sucrose diffusion extracellular to periplasm
   Sucrose [extracellular space] <-> Sucrose [periplasm]

1010. sucrose transport via PEP:Pyr PTS, periplasmatic
   Phosphoenolpyruvate [cytosol] + Sucrose [periplasm] -> Pyruvate [cytosol] + Sucrose 6-phosphate [cytosol]

1011. sulfoacetate diffusion extracellular to periplasm
   sulfoacetate [extracellular space] <-> sulfoacetate [periplasm]

1012. sulfoacetate transport via ABC system, periplasmatic
   ATP [cytosol] + H2O [cytosol] + sulfoacetate [periplasm] -> ADP [cytosol] + H+ [cytosol] + phosphate [cytosol] + sulfoacetate [cytosol]

1013. S-4-Hydroxywarfarin Glucuronate diffusion extracellular to periplasm
   S-4-Hydroxywarfarin Glucuronate [extracellular space] <-> S-4-Hydroxywarfarin Glucuronate [periplasm]

1014. Glucuronate transport in via proton symport S-4-Hydroxywarfarin Glucuronate, periplasmatic
   S-4-Hydroxywarfarin Glucuronate [periplasm] + H+ [periplasm] -> S-4-Hydroxywarfarin Glucuronate [cytosol] + H+ [cytosol]

1015. beta-glucuronidase reaction product export S-4-Hydroxywarfarin, periplasmatic
   S-4-Hydroxywarfarin [cytosol] -> S-4-Hydroxywarfarin [periplasm]

1016. S-4-Hydroxywarfarin diffusion extracellular to periplasm
   S-4-Hydroxywarfarin [extracellular space] <-> S-4-Hydroxywarfarin [periplasm]

1017. S-6-Hydroxywarfarin Glucuronate diffusion extracellular to periplasm
   S-6-Hydroxywarfarin Glucuronate [extracellular space] <-> S-6-Hydroxywarfarin Glucuronate [periplasm]

1018. Glucuronate transport in via proton symport S-6-Hydroxywarfarin Glucuronate, periplasmatic
   S-6-Hydroxywarfarin Glucuronate [periplasm] + H+ [periplasm] -> S-6-Hydroxywarfarin Glucuronate [cytosol] + H+ [cytosol]

1019. beta-glucuronidase reaction product export S-6-Hydroxywarfarin, periplasmatic
   S-6-Hydroxywarfarin [cytosol] -> S-6-Hydroxywarfarin [periplasm]

1020. S-6-Hydroxywarfarin diffusion extracellular to periplasm
   S-6-Hydroxywarfarin [extracellular space] <-> S-6-Hydroxywarfarin [periplasm]

1021. D-Tagaturonate diffusion extracellular to periplasm
   D-Tagaturonate [extracellular space] <-> D-Tagaturonate [periplasm]

1022. D-Tagaturonate transport via ABC system, periplasmatic
   ATP [cytosol] + H2O [cytosol] + D-Tagaturonate [periplasm] -> ADP [cytosol] + H+ [cytosol] + phosphate [cytosol] + D-Tagaturonate [cytosol]

1023. N-(2-Methyl-3-Chlorophenyl)-Anthranilic Acid diffusion extracellular to periplasm
   N-(2-Methyl-3-Chlorophenyl)-Anthranilic Acid [extracellular space] <-> N-(2-Methyl-3-Chlorophenyl)-Anthranilic Acid [periplasm]

1024. Glucuronate transport in via proton symport N-(2-Methyl-3-Chlorophenyl)-Anthranilic Acid, periplasmatic
   H+ [periplasm] + N-(2-Methyl-3-Chlorophenyl)-Anthranilic Acid [periplasm] -> H+ [cytosol] + N-(2-Methyl-3-Chlorophenyl)-Anthranilic Acid [cytosol]

1025. Taurine diffusion extracellular to periplasm
   Taurine [extracellular space] <-> Taurine [periplasm]

1026. taurine transport via ABC system, periplasmatic, EC 3.6.3.36
   ATP [cytosol] + H2O [cytosol] + Taurine [periplasm] -> ADP [cytosol] + H+ [cytosol] + phosphate [cytosol] + Taurine [cytosol]

1027. Taurocholate diffusion extracellular to periplasm
   taurocholate [extracellular space] <-> taurocholate [periplasm]

1028. taurochenodeoxycholate diffusion extracellular to periplasm
   taurochenodeoxycholate [extracellular space] <-> taurochenodeoxycholate [periplasm]

1029. Taurodeoxycholic acid diffusion extracellular to periplasm
   Taurodeoxycholic acid [extracellular space] <-> Taurodeoxycholic acid [periplasm]

1030. Troglitazone Glucuronide diffusion extracellular to periplasm
   Troglitazone Glucuronide [extracellular space] <-> Troglitazone Glucuronide [periplasm]

1031. Glucuronate transport in via proton symport Troglitazone Glucuronide, periplasmatic
   H+ [periplasm] + Troglitazone Glucuronide [periplasm] -> H+ [cytosol] + Troglitazone Glucuronide [cytosol]

1032. beta-glucuronidase reaction product export Troglitazone, periplasmatic
   Troglitazone [cytosol] -> Troglitazone [periplasm]

1033. Troglitazone diffusion extracellular to periplasm
   Troglitazone [extracellular space] <-> Troglitazone [periplasm]

1034. Tetrahydrofolate secretion, periplasmatic
   5,6,7,8-Tetrahydrofolate [cytosol] -> 5,6,7,8-Tetrahydrofolate [periplasm]

1035. 5,6,7,8-Tetrahydrofolate diffusion extracellular to periplasm
   5,6,7,8-Tetrahydrofolate [extracellular space] <-> 5,6,7,8-Tetrahydrofolate [periplasm]

1036. Thiamin diffusion extracellular to periplasm
   Thiamin [extracellular space] <-> Thiamin [periplasm]

1037. thiamine transport via ABC system, periplasmatic
   ATP [cytosol] + H2O [cytosol] + Thiamin [periplasm] -> ADP [cytosol] + H+ [cytosol] + phosphate [cytosol] + Thiamin [cytosol]

1038. Thiamine export via diffusion, periplasmatic
   Thiamin [cytosol] -> Thiamin [periplasm]

1039. L-threonine diffusion extracellular to periplasm
   L-threonine [extracellular space] <-> L-threonine [periplasm]

1040. L-threonine reversible transport via proton symport, periplasmatic
   H+ [periplasm] + L-threonine [periplasm] <-> H+ [cytosol] + L-threonine [cytosol]

1041. beta-glucuronidase reaction product export thiomethyl-sulphoxide-conjugate-acetaminophen, periplasmatic
   thiomethyl-sulphoxide-conjugate-acetaminophen [cytosol] -> thiomethyl-sulphoxide-conjugate-acetaminophen [periplasm]

1042. thiomethyl-sulphoxide-conjugate-acetaminophen diffusion extracellular to periplasm
   thiomethyl-sulphoxide-conjugate-acetaminophen [extracellular space] <-> thiomethyl-sulphoxide-conjugate-acetaminophen [periplasm]

1043. Thymidine diffusion extracellular to periplasm
   Thymidine [extracellular space] <-> Thymidine [periplasm]

1044. Thymidine Transport in via Proton Symport Reversible, periplasmatic
   H+ [periplasm] + Thymidine [periplasm] <-> H+ [cytosol] + Thymidine [cytosol]

1045. Thymidine Transport in via Sodium Symport, periplasmatic
   Sodium [periplasm] + Thymidine [periplasm] -> Sodium [cytosol] + Thymidine [cytosol]

1046. beta-glucuronidase reaction product export Tolfenamic Acid 1A, periplasmatic
   Tolfenamic Acid 1A [cytosol] -> Tolfenamic Acid 1A [periplasm]

1047. Tolfenamic Acid 1A diffusion extracellular to periplasm
   Tolfenamic Acid 1A [extracellular space] <-> Tolfenamic Acid 1A [periplasm]

1048. beta-glucuronidase reaction product export Tolfenamic Acid 1B, periplasmatic
   Tolfenamic Acid 1B [cytosol] -> Tolfenamic Acid 1B [periplasm]

1049. Tolfenamic Acid 1B diffusion extracellular to periplasm
   Tolfenamic Acid 1B [extracellular space] <-> Tolfenamic Acid 1B [periplasm]

1050. beta-glucuronidase reaction product export Tolfenamic Acid 1X, periplasmatic
   Tolfenamic Acid 1X [cytosol] -> Tolfenamic Acid 1X [periplasm]

1051. Tolfenamic Acid 1X diffusion extracellular to periplasm
   Tolfenamic Acid 1X [extracellular space] <-> Tolfenamic Acid 1X [periplasm]

1052. beta-glucuronidase reaction product export Tolfenamic Acid 2A, periplasmatic
   Tolfenamic Acid 2A [cytosol] -> Tolfenamic Acid 2A [periplasm]

1053. Tolfenamic Acid 2A diffusion extracellular to periplasm
   Tolfenamic Acid 2A [extracellular space] <-> Tolfenamic Acid 2A [periplasm]

1054. beta-glucuronidase reaction product export Tolfenamic Acid 2, periplasmatic
   Tolfenamic Acid 2 [cytosol] -> Tolfenamic Acid 2 [periplasm]

1055. Tolfenamic Acid 2 diffusion extracellular to periplasm
   Tolfenamic Acid 2 [extracellular space] <-> Tolfenamic Acid 2 [periplasm]

1056. beta-glucuronidase reaction product export Tolfenamic Acid 3, periplasmatic
   Tolfenamic Acid 3 [cytosol] -> Tolfenamic Acid 3 [periplasm]

1057. Tolfenamic Acid 3 diffusion extracellular to periplasm
   Tolfenamic Acid 3 [extracellular space] <-> Tolfenamic Acid 3 [periplasm]

1058. beta-glucuronidase reaction product export Tolfenamic Acid 4, periplasmatic
   Tolfenamic Acid 4 [cytosol] -> Tolfenamic Acid 4 [periplasm]

1059. Tolfenamic Acid 4 diffusion extracellular to periplasm
   Tolfenamic Acid 4 [extracellular space] <-> Tolfenamic Acid 4 [periplasm]

1060. N-(2-Hydroxymethyl-3-Chlorophenyl)-Anthranilic Acid  diffusion extracellular to periplasm
   N-(2-Hydroxymethyl-3-Chlorophenyl)-Anthranilic Acid [extracellular space] <-> N-(2-Hydroxymethyl-3-Chlorophenyl)-Anthranilic Acid [periplasm]

1061. Glucuronate transport in via proton symport N-(2-Hydroxymethyl-3-Chlorophenyl)-Anthranilic Acid, periplasmatic
   H+ [periplasm] + N-(2-Hydroxymethyl-3-Chlorophenyl)-Anthranilic Acid [periplasm] -> H+ [cytosol] + N-(2-Hydroxymethyl-3-Chlorophenyl)-Anthranilic Acid [cytosol]

1062. N-(2-Hydroxymethyl-3-Chloro-4-Hydroxyphenyl)-Anthranilic Acid  diffusion extracellular to periplasm
   N-(2-Hydroxymethyl-3-Chloro-4-Hydroxyphenyl)-Anthranilic Acid [extracellular space] <-> N-(2-Hydroxymethyl-3-Chloro-4-Hydroxyphenyl)-Anthranilic Acid [periplasm]

1063. Glucuronate transport in via proton symport N-(2-Hydroxymethyl-3-Chloro-4-Hydroxyphenyl)-Anthranilic Acid, periplasmatic
   H+ [periplasm] + N-(2-Hydroxymethyl-3-Chloro-4-Hydroxyphenyl)-Anthranilic Acid [periplasm] -> H+ [cytosol] + N-(2-Hydroxymethyl-3-Chloro-4-Hydroxyphenyl)-Anthranilic Acid [cytosol]

1064. N-(2-Formyl-3-Chlorophenyl) Anthranilic Acid  diffusion extracellular to periplasm
   N-(2-Formyl-3-Chlorophenyl) Anthranilic Acid [extracellular space] <-> N-(2-Formyl-3-Chlorophenyl) Anthranilic Acid [periplasm]

1065. Glucuronate transport in via proton symport N-(2-Formyl-3-Chlorophenyl) Anthranilic Acid, periplasmatic
   H+ [periplasm] + N-(2-Formyl-3-Chlorophenyl) Anthranilic Acid [periplasm] -> H+ [cytosol] + N-(2-Formyl-3-Chlorophenyl) Anthranilic Acid [cytosol]

1066. Tolfenamic Acid M4A diffusion extracellular to periplasm
   Tolfenamic Acid M4A [extracellular space] <-> Tolfenamic Acid M4A [periplasm]

1067. Glucuronate transport in via proton symport Tolfenamic Acid M4A, periplasmatic
   H+ [periplasm] + Tolfenamic Acid M4A [periplasm] -> H+ [cytosol] + Tolfenamic Acid M4A [cytosol]

1068. N-(2-Methyl-3- Chloro-4-Hydroxyphenyl)-Anthranilic Acid  diffusion extracellular to periplasm
   N-(2-Methyl-3- Chloro-4-Hydroxyphenyl)-Anthranilic Acid [extracellular space] <-> N-(2-Methyl-3- Chloro-4-Hydroxyphenyl)-Anthranilic Acid [periplasm]

1069. Glucuronate transport in via proton symport N-(2-Methyl-3- Chloro-4-Hydroxyphenyl)-Anthranilic Acid, periplasmatic
   H+ [periplasm] + N-(2-Methyl-3- Chloro-4-Hydroxyphenyl)-Anthranilic Acid [periplasm] -> H+ [cytosol] + N-(2-Methyl-3- Chloro-4-Hydroxyphenyl)-Anthranilic Acid [cytosol]

1070. Tolfenamic Acid M5A diffusion extracellular to periplasm
   Tolfenamic Acid M5A [extracellular space] <-> Tolfenamic Acid M5A [periplasm]

1071. Glucuronate transport in via proton symport Tolfenamic Acid M5A, periplasmatic
   H+ [periplasm] + Tolfenamic Acid M5A [periplasm] -> H+ [cytosol] + Tolfenamic Acid M5A [cytosol]

1072. Tolfenamic Acid M5B diffusion extracellular to periplasm
   Tolfenamic Acid M5B [extracellular space] <-> Tolfenamic Acid M5B [periplasm]

1073. Glucuronate transport in via proton symport Tolfenamic Acid M5B, periplasmatic
   H+ [periplasm] + Tolfenamic Acid M5B [periplasm] -> H+ [cytosol] + Tolfenamic Acid M5B [cytosol]

1074. N-(2-Methyl-3-Chloro-5-Hydroxyphenyl)-Anthranilic Acid  diffusion extracellular to periplasm
   N-(2-Methyl-3-Chloro-5-Hydroxyphenyl)-Anthranilic Acid [extracellular space] <-> N-(2-Methyl-3-Chloro-5-Hydroxyphenyl)-Anthranilic Acid [periplasm]

1075. Glucuronate transport in via proton symport N-(2-Methyl-3-Chloro-5-Hydroxyphenyl)-Anthranilic Acid, periplasmatic
   H+ [periplasm] + N-(2-Methyl-3-Chloro-5-Hydroxyphenyl)-Anthranilic Acid [periplasm] -> H+ [cytosol] + N-(2-Methyl-3-Chloro-5-Hydroxyphenyl)-Anthranilic Acid [cytosol]

1076. beta-glucuronidase reaction product export N-(2-Methyl-3-Chloro-5-Hydroxyphenyl)-Anthranilic Acid, periplasmatic
   N-(2-Methyl-3-Chloro-5-Hydroxyphenyl)-Anthranilic Acid [cytosol] -> N-(2-Methyl-3-Chloro-5-Hydroxyphenyl)-Anthranilic Acid [periplasm]

1077. N-(2-Carboxy-3-Chlorophenyl)-Anthranilic Acid  diffusion extracellular to periplasm
   N-(2-Carboxy-3-Chlorophenyl)-Anthranilic Acid [extracellular space] <-> N-(2-Carboxy-3-Chlorophenyl)-Anthranilic Acid [periplasm]

1078. Glucuronate transport in via proton symport N-(2-Carboxy-3-Chlorophenyl)-Anthranilic Acid, periplasmatic
   H+ [periplasm] + N-(2-Carboxy-3-Chlorophenyl)-Anthranilic Acid [periplasm] -> H+ [cytosol] + N-(2-Carboxy-3-Chlorophenyl)-Anthranilic Acid [cytosol]

1079. N-(2-Methyl-3-Chloro-4-Metoxyphenyl)-Anthranilic Acid  diffusion extracellular to periplasm
   N-(2-Methyl-3-Chloro-4-Metoxyphenyl)-Anthranilic Acid [extracellular space] <-> N-(2-Methyl-3-Chloro-4-Metoxyphenyl)-Anthranilic Acid [periplasm]

1080. Glucuronate transport in via proton symport N-(2-Methyl-3-Chloro-4-Metoxyphenyl)-Anthranilic Acid, periplasmatic
   H+ [periplasm] + N-(2-Methyl-3-Chloro-4-Metoxyphenyl)-Anthranilic Acid [periplasm] -> H+ [cytosol] + N-(2-Methyl-3-Chloro-4-Metoxyphenyl)-Anthranilic Acid [cytosol]

1081. beta-glucuronidase reaction product export Tolfenamic Acid, periplasmatic
   Tolfenamic Acid [cytosol] -> Tolfenamic Acid [periplasm]

1082. Tolfenamic Acid diffusion extracellular to periplasm
   Tolfenamic Acid [extracellular space] <-> Tolfenamic Acid [periplasm]

1083. Telmisartan Glucuronide diffusion extracellular to periplasm
   Telmisartan Glucuronide [extracellular space] <-> Telmisartan Glucuronide [periplasm]

1084. Glucuronate transport in via proton symport Telmisartan Glucuronide, periplasmatic
   H+ [periplasm] + Telmisartan Glucuronide [periplasm] -> H+ [cytosol] + Telmisartan Glucuronide [cytosol]

1085. beta-glucuronidase reaction product export Telmisartan, periplasmatic
   Telmisartan [cytosol] -> Telmisartan [periplasm]

1086. Telmisartan diffusion extracellular to periplasm
   Telmisartan [extracellular space] <-> Telmisartan [periplasm]

1087. beta-glucuronidase reaction product export thiomethyl-conjugate-acetaminophen, periplasmatic
   thiomethyl-conjugate-acetaminophen [cytosol] -> thiomethyl-conjugate-acetaminophen [periplasm]

1088. thiomethyl-conjugate-acetaminophen diffusion extracellular to periplasm
   thiomethyl-conjugate-acetaminophen [extracellular space] <-> thiomethyl-conjugate-acetaminophen [periplasm]

1089. Trimethylamine N-oxide diffusion extracellular to periplasm
   Trimethylamine N-oxide [extracellular space] <-> Trimethylamine N-oxide [periplasm]

1090. trimethylamine diffusion extracellular to periplasm
   trimethylamine [extracellular space] <-> trimethylamine [periplasm]

1091. Tolcapone N-Acetyl Amino Glucuronide diffusion extracellular to periplasm
   Tolcapone N-Acetyl Amino Glucuronide [extracellular space] <-> Tolcapone N-Acetyl Amino Glucuronide [periplasm]

1092. Glucuronate transport in via proton symport Tolcapone N-Acetyl Amino Glucuronide, periplasmatic
   H+ [periplasm] + Tolcapone N-Acetyl Amino Glucuronide [periplasm] -> H+ [cytosol] + Tolcapone N-Acetyl Amino Glucuronide [cytosol]

1093. beta-glucuronidase reaction product export Tolcapone N-Acetyl Amino Metabolite, periplasmatic
   Tolcapone N-Acetyl Amino Metabolite [cytosol] -> Tolcapone N-Acetyl Amino Metabolite [periplasm]

1094. Tolcapone N-Acetyl Amino Metabolite diffusion extracellular to periplasm
   Tolcapone N-Acetyl Amino Metabolite [extracellular space] <-> Tolcapone N-Acetyl Amino Metabolite [periplasm]

1095. Tolcapone Amine Glucuronide diffusion extracellular to periplasm
   Tolcapone Amine Glucuronide [extracellular space] <-> Tolcapone Amine Glucuronide [periplasm]

1096. Glucuronate transport in via proton symport Tolcapone Amine Glucuronide, periplasmatic
   H+ [periplasm] + Tolcapone Amine Glucuronide [periplasm] -> H+ [cytosol] + Tolcapone Amine Glucuronide [cytosol]

1097. beta-glucuronidase reaction product export Tolcapone Amine Derivative, periplasmatic
   Tolcapone Amine Derivative [cytosol] -> Tolcapone Amine Derivative [periplasm]

1098. Tolcapone Amine Derivative diffusion extracellular to periplasm
   Tolcapone Amine Derivative [extracellular space] <-> Tolcapone Amine Derivative [periplasm]

1099. Tolcapone 3-Beta-D-Glucuronide diffusion extracellular to periplasm
   Tolcapone 3-Beta-D-Glucuronide [extracellular space] <-> Tolcapone 3-Beta-D-Glucuronide [periplasm]

1100. Glucuronate transport in via proton symport Tolcapone 3-Beta-D-Glucuronide, periplasmatic
   H+ [periplasm] + Tolcapone 3-Beta-D-Glucuronide [periplasm] -> H+ [cytosol] + Tolcapone 3-Beta-D-Glucuronide [cytosol]

1101. beta-glucuronidase reaction product export Tolcapone?Ñ?è, periplasmatic
   Tolcapone [cytosol] -> Tolcapone [periplasm]

1102. Tolcapone?Ñ?è diffusion extracellular to periplasm
   Tolcapone [extracellular space] <-> Tolcapone [periplasm]

1103. beta-glucuronidase reaction product export Tempol Hydroxylamine, periplasmatic
   Tempol Hydroxylamine [cytosol] -> Tempol Hydroxylamine [periplasm]

1104. Tempol Hydroxylamine diffusion extracellular to periplasm
   Tempol Hydroxylamine [extracellular space] <-> Tempol Hydroxylamine [periplasm]

1105. Tempol 1-O-Glucuronide And 4-O-Glucoside diffusion extracellular to periplasm
   Tempol 1-O-Glucuronide And 4-O-Glucoside [extracellular space] <-> Tempol 1-O-Glucuronide And 4-O-Glucoside [periplasm]

1106. Glucuronate transport in via proton symport Tempol 1-O-Glucuronide And 4-O-Glucoside, periplasmatic
   H+ [periplasm] + Tempol 1-O-Glucuronide And 4-O-Glucoside [periplasm] -> H+ [cytosol] + Tempol 1-O-Glucuronide And 4-O-Glucoside [cytosol]

1107. Tempol 4-O-Glucuronide diffusion extracellular to periplasm
   Tempol 4-O-Glucuronide [extracellular space] <-> Tempol 4-O-Glucuronide [periplasm]

1108. Glucuronate transport in via proton symport Tempol 4-O-Glucuronide, periplasmatic
   H+ [periplasm] + Tempol 4-O-Glucuronide [periplasm] -> H+ [cytosol] + Tempol 4-O-Glucuronide [cytosol]

1109. beta-glucuronidase reaction product export Tempol 4-O-Glucoside, periplasmatic
   Tempol 4-O-Glucoside [cytosol] -> Tempol 4-O-Glucoside [periplasm]

1110. Tempol 4-O-Glucoside diffusion extracellular to periplasm
   Tempol 4-O-Glucoside [extracellular space] <-> Tempol 4-O-Glucoside [periplasm]

1111. Trehalose diffusion extracellular to periplasm
   Trehalose [extracellular space] <-> Trehalose [periplasm]

1112. trehalose transport via PEP:Pyr PTS, periplasmatic, EC 2.7.1.69
   Phosphoenolpyruvate [cytosol] + Trehalose [periplasm] -> Pyruvate [cytosol] + alpha,alpha-Trehalose 6-phosphate [cytosol]

1113. L-tryptophan diffusion extracellular to periplasm
   L-tryptophan [extracellular space] <-> L-tryptophan [periplasm]

1114. L-tryptophan reversible transport via proton symport, periplasmatic
   H+ [periplasm] + L-tryptophan [periplasm] <-> H+ [cytosol] + L-tryptophan [cytosol]

1115. thiomethyl-sulphoxide-acetaminophen-glucuronide diffusion extracellular to periplasm
   thiomethyl-sulphoxide-acetaminophen-glucuronide [extracellular space] <-> thiomethyl-sulphoxide-acetaminophen-glucuronide [periplasm]

1116. Glucuronate transport in via proton symport thiomethyl-sulphoxide-acetaminophen-glucuronide, periplasmatic
   H+ [periplasm] + thiomethyl-sulphoxide-acetaminophen-glucuronide [periplasm] -> H+ [cytosol] + thiomethyl-sulphoxide-acetaminophen-glucuronide [cytosol]

1117. thiosulfate(2-) diffusion extracellular to periplasm
   thiosulfate(2-) [extracellular space] <-> thiosulfate(2-) [periplasm]

1118. thiosulfate transport via ABC system, periplasmatic, EC 3.6.3.25
   ATP [cytosol] + H2O [cytosol] + thiosulfate(2-) [periplasm] -> ADP [cytosol] + H+ [cytosol] + phosphate [cytosol] + thiosulfate(2-) [cytosol]

1119. tetradecanoate (n-C14:0) diffusion extracellular to periplasm
   tetradecanoate (n-C14:0) [extracellular space] <-> tetradecanoate (n-C14:0) [periplasm]

1120. Tetradecanoate transport via proton symport, periplasmatic
   H+ [periplasm] + tetradecanoate (n-C14:0) [periplasm] -> H+ [cytosol] + tetradecanoate (n-C14:0) [cytosol]

1121. L-tyrosine diffusion extracellular to periplasm
   L-tyrosine [extracellular space] <-> L-tyrosine [periplasm]

1122. L-tyrosine reversible transport via proton symport, periplasmatic
   H+ [periplasm] + L-tyrosine [periplasm] <-> H+ [cytosol] + L-tyrosine [cytosol]

1123. uracil diffusion extracellular to periplasm
   uracil [extracellular space] <-> uracil [periplasm]

1124. uracil transport in via proton symport, periplasmatic
   H+ [periplasm] + uracil [periplasm] -> H+ [cytosol] + uracil [cytosol]

1125. Uridine diffusion extracellular to periplasm
   Uridine [extracellular space] <-> Uridine [periplasm]

1126. Uridine Transport in via Proton Symport Reversible, periplasmatic
   H+ [periplasm] + Uridine [periplasm] <-> H+ [cytosol] + Uridine [cytosol]

1127. Uridine Transport in via Sodium Symport, periplasmatic
   Sodium [periplasm] + Uridine [periplasm] -> Sodium [cytosol] + Uridine [cytosol]

1128. L-valine diffusion extracellular to periplasm
   L-valine [extracellular space] <-> L-valine [periplasm]

1129. L-valine transport via ABC system, periplasmatic
   ATP [cytosol] + H2O [cytosol] + L-valine [periplasm] -> ADP [cytosol] + H+ [cytosol] + phosphate [cytosol] + L-valine [cytosol]

1130. L-valine reversible transport via proton symport, periplasmatic
   H+ [periplasm] + L-valine [periplasm] <-> H+ [cytosol] + L-valine [cytosol]

1131. Xanthine diffusion extracellular to periplasm
   Xanthine [extracellular space] <-> Xanthine [periplasm]

1132. xanthine transport in via proton symport, periplasmatic
   H+ [periplasm] + Xanthine [periplasm] -> H+ [cytosol] + Xanthine [cytosol]

1133. aldehydo-D-xylose diffusion extracellular to periplasm
   aldehydo-D-xylose [extracellular space] <-> aldehydo-D-xylose [periplasm]

1134. D-xylose transport via ABC system, periplasmatic
   ATP [cytosol] + H2O [cytosol] + aldehydo-D-xylose [periplasm] -> ADP [cytosol] + H+ [cytosol] + phosphate [cytosol] + aldehydo-D-xylose [cytosol]

1135. D-Xylose Reversible Transport, periplasmatic
   aldehydo-D-xylose [periplasm] <-> aldehydo-D-xylose [cytosol]

1136. Zinc diffusion extracellular to periplasm
   Zinc [extracellular space] <-> Zinc [periplasm]

1137. zinc transport via ABC system, periplasmatic, EC 3.6.3.5
   ATP [cytosol] + H2O [cytosol] + Zinc [periplasm] -> ADP [cytosol] + H+ [cytosol] + phosphate [cytosol] + Zinc [cytosol]